AGORA2 Klebsiella pneumoniae UHKPC 52: Transport, periplasmatic (part 3 of 3)
Organism: Klebsiella pneumoniae UHKPC 52
474 reactions.
Reactions are grouped by the subsystem they have in other AGORA2 strains.

- D-Mannose [periplasm] + Phosphoenolpyruvate [cytoplasm] -> D-Mannose 6-phosphate [cytoplasm] + Pyruvate [cytoplasm]. D-mannose transport via PEP:Pyr PTS, periplasmatic, no gene assigned.
- Melibiose [extracellular] <-> Melibiose [periplasm]. Melibiose diffusion extracellular to periplasm, no gene assigned.
- ATP [cytoplasm] + H2O [cytoplasm] + Melibiose [periplasm] -> ADP [cytoplasm] + H+ [cytoplasm] + Melibiose [cytoplasm] + phosphate [cytoplasm]. melibiose transport via ABC system (import), periplasmatic, no gene assigned.
- H+ [periplasm] + Melibiose [periplasm] <-> H+ [cytoplasm] + Melibiose [cytoplasm]. Melibiose transport in via symport, reversible, periplasmatic, no gene assigned.
- methanol [extracellular] <-> methanol [periplasm]. methanol diffusion extracellular to periplasm, no gene assigned.
- methanol [periplasm] <-> methanol [cytoplasm]. Methanol Diffusion, periplasmatic, no gene assigned.
- L-methionyl-L-alanine [extracellular] <-> L-methionyl-L-alanine [periplasm]. L-methionyl-L-alanine diffusion extracellular to periplasm, no gene assigned.
- ATP [cytoplasm] + H2O [cytoplasm] + L-methionyl-L-alanine [periplasm] -> ADP [cytoplasm] + H+ [cytoplasm] + L-methionyl-L-alanine [cytoplasm] + phosphate [cytoplasm]. L-methionyl-L-alanine transport via ABC system, periplasmatic, no gene assigned.
- L-methionine-R-sulfoxide [extracellular] <-> L-methionine-R-sulfoxide [periplasm]. L-methionine-R-sulfoxide diffusion extracellular to periplasm, no gene assigned.
- ATP [cytoplasm] + H2O [cytoplasm] + L-methionine-R-sulfoxide [periplasm] -> ADP [cytoplasm] + H+ [cytoplasm] + L-methionine-R-sulfoxide [cytoplasm] + phosphate [cytoplasm]. L-methionine R-oxide transport via ABC system, periplasmatic, no gene assigned.
- L-Methionine Sulfoxide [extracellular] <-> L-Methionine Sulfoxide [periplasm]. L-Methionine Sulfoxide diffusion extracellular to periplasm, no gene assigned.
- ATP [cytoplasm] + H2O [cytoplasm] + L-Methionine Sulfoxide [periplasm] -> ADP [cytoplasm] + H+ [cytoplasm] + L-Methionine Sulfoxide [cytoplasm] + phosphate [cytoplasm]. L-methionine S-oxide transport via ABC system, periplasmatic, no gene assigned.
- D-Methionine [extracellular] <-> D-Methionine [periplasm]. D-Methionine diffusion extracellular to periplasm, no gene assigned.
- ATP [cytoplasm] + H2O [cytoplasm] + D-Methionine [periplasm] -> ADP [cytoplasm] + H+ [cytoplasm] + D-Methionine [cytoplasm] + phosphate [cytoplasm]. D-methionine transport via ABC system, periplasmatic, no gene assigned.
- L-methionine [extracellular] <-> L-methionine [periplasm]. L-methionine diffusion extracellular to periplasm, no gene assigned.
- ATP [cytoplasm] + H2O [cytoplasm] + L-methionine [periplasm] -> ADP [cytoplasm] + H+ [cytoplasm] + L-methionine [cytoplasm] + phosphate [cytoplasm]. L-methionine transport via ABC system, periplasmatic, no gene assigned.
- magnesium [extracellular] <-> magnesium [periplasm]. magnesium diffusion extracellular to periplasm, no gene assigned.
- ATP [cytoplasm] + H2O [cytoplasm] + magnesium [periplasm] -> ADP [cytoplasm] + H+ [cytoplasm] + magnesium [cytoplasm] + phosphate [cytoplasm]. magnesium transport via ABC system, periplasmatic, no gene assigned.
- magnesium [cytoplasm] <-> magnesium [periplasm]. magnesium transport in/out via permease (no H+), periplasmatic, no gene assigned.
- methylammonium [cytoplasm] <-> methylammonium [periplasm]. Facilitated Diffusion via Aquaporin into Extracellular Space, periplasmatic, no gene assigned.
- methylammonium [extracellular] <-> methylammonium [periplasm]. methylammonium diffusion extracellular to periplasm, no gene assigned.
- Mn2+ [extracellular] <-> Mn2+ [periplasm]. Mn2+ diffusion extracellular to periplasm, no gene assigned.
- ATP [cytoplasm] + H2O [cytoplasm] + Mn2+ [periplasm] -> ADP [cytoplasm] + H+ [cytoplasm] + Mn2+ [cytoplasm] + phosphate [cytoplasm]. manganese transport via ABC system, periplasmatic, no gene assigned.
- H+ [periplasm] + Mn2+ [periplasm] -> H+ [cytoplasm] + Mn2+ [cytoplasm]. manganese transport in via proton symport, periplasmatic, no gene assigned.
- D-Mannitol [extracellular] <-> D-Mannitol [periplasm]. D-Mannitol diffusion extracellular to periplasm, no gene assigned.
- D-Mannitol [periplasm] + Phosphoenolpyruvate [cytoplasm] -> D-Mannitol 1-phosphate [cytoplasm] + Pyruvate [cytoplasm]. mannitol transport via PEP:Pyr PTS, periplasmatic, no gene assigned.
- 3-(n-Morpholino)Propanesulfonic Acid [extracellular] <-> 3-(n-Morpholino)Propanesulfonic Acid [periplasm]. 3-(n-Morpholino)Propanesulfonic Acid diffusion extracellular to periplasm, no gene assigned.
- ATP [cytoplasm] + H2O [cytoplasm] + 3-(n-Morpholino)Propanesulfonic Acid [periplasm] -> ADP [cytoplasm] + H+ [cytoplasm] + 3-(n-Morpholino)Propanesulfonic Acid [cytoplasm] + phosphate [cytoplasm]. MOPS transport via ABC system, periplasmatic, no gene assigned.
- methanesulfonate [extracellular] <-> methanesulfonate [periplasm]. methanesulfonate diffusion extracellular to periplasm, no gene assigned.
- ATP [cytoplasm] + H2O [cytoplasm] + methanesulfonate [periplasm] -> ADP [cytoplasm] + H+ [cytoplasm] + methanesulfonate [cytoplasm] + phosphate [cytoplasm]. methanesulfonate transport via ABC system (periplasm), periplasmatic, no gene assigned.
- Sodium [extracellular] <-> Sodium [periplasm]. Sodium diffusion extracellular to periplasm, no gene assigned.
- H+ [cytoplasm] + Nicotinate [cytoplasm] <-> H+ [periplasm] + Nicotinate [periplasm]. Nicotinic acid transport by proton symport reversible, periplasmatic, no gene assigned.
- Nicotinate [extracellular] <-> Nicotinate [periplasm]. Nicotinate diffusion extracellular to periplasm, no gene assigned.
- H+ [periplasm] + Sodium [cytoplasm] -> H+ [cytoplasm] + Sodium [periplasm]. sodium transport out via proton antiport, periplasmatic, no gene assigned.
- H+ [cytoplasm] + Nicotinamide [cytoplasm] <-> H+ [periplasm] + Nicotinamide [periplasm]. Nicotinamide transport by proton symport reversible, periplasmatic, no gene assigned.
- Nicotinamide [extracellular] <-> Nicotinamide [periplasm]. Nicotinamide diffusion extracellular to periplasm, no gene assigned.
- Nitrosochloramphenicol [extracellular] <-> Nitrosochloramphenicol [periplasm]. Nitrosochloramphenicol diffusion extracellular to periplasm, no gene assigned.
- Ammonium [periplasm] <-> Ammonium [cytoplasm]. Transport of Ammonium ion, periplasmatic, no gene assigned.
- Ammonium [extracellular] <-> Ammonium [periplasm]. Ammonium diffusion extracellular to periplasm, no gene assigned.
- nickel [extracellular] <-> nickel [periplasm]. nickel diffusion extracellular to periplasm, no gene assigned.
- ATP [cytoplasm] + H2O [cytoplasm] + nickel [periplasm] -> ADP [cytoplasm] + H+ [cytoplasm] + nickel [cytoplasm] + phosphate [cytoplasm]. nickel transport via ABC system, periplasmatic, no gene assigned.
- NMN [extracellular] <-> NMN [periplasm]. NMN diffusion extracellular to periplasm, no gene assigned.
- NMN [periplasm] -> NMN [cytoplasm]. NMN permease, periplasmatic, no gene assigned.
- Nitrite [extracellular] <-> Nitrite [periplasm]. Nitrite diffusion extracellular to periplasm, no gene assigned.
- H+ [periplasm] + Nitrite [periplasm] <-> H+ [cytoplasm] + Nitrite [cytoplasm]. nitrite transport in via proton symport, reversible, periplasmatic, no gene assigned.
- Nitrate [extracellular] <-> Nitrate [periplasm]. Nitrate diffusion extracellular to periplasm, no gene assigned.
- ATP [cytoplasm] + H2O [cytoplasm] + Nitrate [periplasm] -> ADP [cytoplasm] + H+ [cytoplasm] + Nitrate [cytoplasm] + phosphate [cytoplasm]. nitrate transport via ABC system, periplasmatic (EC 3.6.3.26), no gene assigned.
- H+ [periplasm] + Nitrate [periplasm] -> H+ [cytoplasm] + Nitrate [cytoplasm]. nitrate transport in via proton symport, periplasmatic, no gene assigned.
- Nitrazepam, Benzalin, Neozepam [extracellular] <-> Nitrazepam, Benzalin, Neozepam [periplasm]. Nitrazepam, Benzalin, Neozepam diffusion extracellular to periplasm, no gene assigned.
- O2 [periplasm] -> O2 [cytoplasm]. O2 transport in via diffusion, periplasmatic, no gene assigned.
- O2 [extracellular] <-> O2 [periplasm]. O2 diffusion extracellular to periplasm, no gene assigned.
- octadecanoate (n-C18:0) [extracellular] <-> octadecanoate (n-C18:0) [periplasm]. octadecanoate (n-C18:0) diffusion extracellular to periplasm, no gene assigned.
- H+ [periplasm] + octadecanoate (n-C18:0) [periplasm] -> H+ [cytoplasm] + octadecanoate (n-C18:0) [cytoplasm]. Octadecanoate transport via proton symport, periplasmatic, no gene assigned.
- oxalate(2-) [cytoplasm] -> oxalate(2-) [periplasm]. Oxalate secretion by diffusion, periplasmatic, no gene assigned.
- oxalate(2-) [extracellular] <-> oxalate(2-) [periplasm]. oxalate(2-) diffusion extracellular to periplasm, no gene assigned.
- Lead [extracellular] <-> Lead [periplasm]. Lead diffusion extracellular to periplasm, no gene assigned.
- ATP [cytoplasm] + H2O [cytoplasm] + Lead [cytoplasm] -> ADP [cytoplasm] + H+ [cytoplasm] + Lead [periplasm] + phosphate [cytoplasm]. Lead (Pb+2) ABC transporter, periplasmatic, no gene assigned.
- Protoheme [extracellular] <-> Protoheme [periplasm]. Protoheme diffusion extracellular to periplasm, no gene assigned.
- ATP [cytoplasm] + H2O [cytoplasm] + Protoheme [periplasm] -> ADP [cytoplasm] + H+ [cytoplasm] + Protoheme [cytoplasm] + phosphate [cytoplasm]. Heme transport via ABC system, periplasmatic, no gene assigned.
- L-phenylalanine [extracellular] <-> L-phenylalanine [periplasm]. L-phenylalanine diffusion extracellular to periplasm, no gene assigned.
- H+ [periplasm] + L-phenylalanine [periplasm] <-> H+ [cytoplasm] + L-phenylalanine [cytoplasm]. L-phenylalanine reversible transport via proton symport, periplasmatic, no gene assigned.
- ATP [cytoplasm] + H2O [cytoplasm] + phosphate [periplasm] -> ADP [cytoplasm] + H+ [cytoplasm] + 2 phosphate [cytoplasm]. phosphate transport via ABC system, periplasmatic, no gene assigned.
- H+ [periplasm] + phosphate [periplasm] -> H+ [cytoplasm] + phosphate [cytoplasm]. PIt6b irreversible, periplasmatic, no gene assigned.
- 3 Sodium [periplasm] + phosphate [periplasm] -> 3 Sodium [cytoplasm] + phosphate [cytoplasm]. PIt7ir, periplasmatic, no gene assigned.
- phosphate [extracellular] <-> phosphate [periplasm]. hydrogenphosphate diffusion extracellular to periplasm, no gene assigned.
- (R)-Pantothenate [extracellular] <-> (R)-Pantothenate [periplasm]. (R)-Pantothenate diffusion extracellular to periplasm, no gene assigned.
- Sodium [periplasm] + (R)-Pantothenate [periplasm] -> Sodium [cytoplasm] + (R)-Pantothenate [cytoplasm]. Pantothenate sodium symporter, periplasmatic, no gene assigned.
- Diphosphate [cytoplasm] -> Diphosphate [periplasm]. Diphosphate exporter, periplasmatic, no gene assigned.
- Diphosphate [extracellular] <-> Diphosphate [periplasm]. Diphosphate diffusion extracellular to periplasm, no gene assigned.
- Phenylpropanoate [extracellular] <-> Phenylpropanoate [periplasm]. Phenylpropanoate diffusion extracellular to periplasm, no gene assigned.
- H+ [periplasm] + Phenylpropanoate [periplasm] <-> H+ [cytoplasm] + Phenylpropanoate [cytoplasm]. 3-phenylpropionate transport via proton symport, reversible, periplasmatic, no gene assigned.
- L-proline [extracellular] <-> L-proline [periplasm]. L-proline diffusion extracellular to periplasm, no gene assigned.
- L-proline [periplasm] <-> L-proline [cytoplasm]. Transport of Proline via Pat4, periplasmatic, no gene assigned.
- ATP [cytoplasm] + H2O [cytoplasm] + L-proline [periplasm] -> ADP [cytoplasm] + H+ [cytoplasm] + phosphate [cytoplasm] + L-proline [cytoplasm]. L-proline transport via ABC system, periplasmatic, no gene assigned.
- H+ [periplasm] + L-proline [periplasm] -> H+ [cytoplasm] + L-proline [cytoplasm]. L proline transport in via proton symport, periplasmatic, no gene assigned.
- Sodium [periplasm] + L-proline [periplasm] -> Sodium [cytoplasm] + L-proline [cytoplasm]. Na+/Proline-L Symporter, periplasmatic, no gene assigned.
- Putrescine [extracellular] <-> Putrescine [periplasm]. Putrescine diffusion extracellular to periplasm, no gene assigned.
- ATP [cytoplasm] + H2O [cytoplasm] + Putrescine [periplasm] -> ADP [cytoplasm] + H+ [cytoplasm] + phosphate [cytoplasm] + Putrescine [cytoplasm]. Putrescine-ABC transport, periplasmatic (EC 3.6.3.31), no gene assigned.
- R406 [extracellular] <-> R406 [periplasm]. R406 diffusion extracellular to periplasm, no gene assigned.
- R788 (Fostamatinib) [extracellular] <-> R788 (Fostamatinib) [periplasm]. R788 (Fostamatinib) diffusion extracellular to periplasm, no gene assigned.
- Raffinose [extracellular] <-> Raffinose [periplasm]. Raffinose diffusion extracellular to periplasm, no gene assigned.
- ATP [cytoplasm] + H2O [cytoplasm] + Raffinose [periplasm] -> ADP [cytoplasm] + H+ [cytoplasm] + phosphate [cytoplasm] + Raffinose [cytoplasm]. raffinose transport via ABC system (import), periplasmatic, no gene assigned.
- Riboflavin [extracellular] <-> Riboflavin [periplasm]. Riboflavin diffusion extracellular to periplasm, no gene assigned.
- H+ [periplasm] + Riboflavin [periplasm] <-> H+ [cytoplasm] + Riboflavin [cytoplasm]. riboflavin transport in via proton symport reversible, periplasmatic, no gene assigned.
- D-ribose [extracellular] <-> D-ribose [periplasm]. D-ribose diffusion extracellular to periplasm, no gene assigned.
- ATP [cytoplasm] + H2O [cytoplasm] + D-ribose [periplasm] -> ADP [cytoplasm] + H+ [cytoplasm] + phosphate [cytoplasm] + D-ribose [cytoplasm]. D-ribose transport via ABC system, periplasmatic (EC 3.6.3.17), no gene assigned.
- ATP [cytoplasm] + H2O [cytoplasm] + D-ribose [cytoplasm] -> ADP [cytoplasm] + H+ [cytoplasm] + phosphate [cytoplasm] + D-ribose [periplasm]. D-ribose transport out via ABC system, periplasmatic, no gene assigned.
- L-Rhamnose [extracellular] <-> L-Rhamnose [periplasm]. L-Rhamnose diffusion extracellular to periplasm, no gene assigned.
- H+ [periplasm] + L-Rhamnose [periplasm] <-> H+ [cytoplasm] + L-Rhamnose [cytoplasm]. L-rhamnose transport via proton symport, periplasmatic, no gene assigned.
- Salicin [extracellular] <-> Salicin [periplasm]. Salicin diffusion extracellular to periplasm, no gene assigned.
- Phosphoenolpyruvate [cytoplasm] + Salicin [periplasm] -> Pyruvate [cytoplasm] + Salicin 6-phosphate [cytoplasm]. salicin transport via PEP:Pyr PTS, periplasmatic, no gene assigned.
- D-glucitol [extracellular] <-> D-glucitol [periplasm]. D-glucitol diffusion extracellular to periplasm, no gene assigned.
- Phosphoenolpyruvate [cytoplasm] + D-glucitol [periplasm] -> Pyruvate [cytoplasm] + D-Sorbitol 6-phosphate [cytoplasm]. D sorbitol transport via PEPPyr PTS, periplasmatic, no gene assigned.
- D-serine [extracellular] <-> D-serine [periplasm]. D-serine diffusion extracellular to periplasm, no gene assigned.
- H+ [periplasm] + D-serine [periplasm] <-> H+ [cytoplasm] + D-serine [cytoplasm]. d_Serine transport via proton symport, periplasmatic, no gene assigned.
- L-serine [extracellular] <-> L-serine [periplasm]. L-serine diffusion extracellular to periplasm, no gene assigned.
- H+ [periplasm] + L-serine [periplasm] <-> H+ [cytoplasm] + L-serine [cytoplasm]. L-serine reversible transport via proton symport, periplasmatic, no gene assigned.
- Siroheme [extracellular] <-> Siroheme [periplasm]. Siroheme diffusion extracellular to periplasm, no gene assigned.
- ATP [cytoplasm] + H2O [cytoplasm] + Siroheme [periplasm] -> ADP [cytoplasm] + H+ [cytoplasm] + phosphate [cytoplasm] + Siroheme [cytoplasm]. Siroheme transport via ABC system, periplasmatic, no gene assigned.
- sulfate [extracellular] <-> sulfate [periplasm]. sulfate diffusion extracellular to periplasm, no gene assigned.
- H+ [periplasm] + sulfate [periplasm] <-> H+ [cytoplasm] + sulfate [cytoplasm]. sulfate transport in via proton symport, periplasmatic, no gene assigned.
- ATP [cytoplasm] + H2O [cytoplasm] + sulfate [periplasm] -> ADP [cytoplasm] + H+ [cytoplasm] + phosphate [cytoplasm] + sulfate [cytoplasm]. sulfate transport via ABC system, periplasmatic (EC 3.6.3.25), no gene assigned.
- Spermidine [extracellular] <-> Spermidine [periplasm]. Spermidine diffusion extracellular to periplasm, no gene assigned.
- ATP [cytoplasm] + H2O [cytoplasm] + Spermidine [periplasm] -> ADP [cytoplasm] + H+ [cytoplasm] + phosphate [cytoplasm] + Spermidine [cytoplasm]. spermidine transport via ABC system, periplasmatic (EC 3.6.3.31), no gene assigned.
- L-Sorbose [extracellular] <-> L-Sorbose [periplasm]. L-Sorbose diffusion extracellular to periplasm, no gene assigned.
- ATP [cytoplasm] + H2O [cytoplasm] + L-Sorbose [periplasm] -> ADP [cytoplasm] + H+ [cytoplasm] + phosphate [cytoplasm] + L-Sorbose [cytoplasm]. L-sorbose transport via ABC system, periplasmatic, no gene assigned.
- Stachyose [extracellular] <-> Stachyose [periplasm]. Stachyose diffusion extracellular to periplasm, no gene assigned.
- ATP [cytoplasm] + H2O [cytoplasm] + Stachyose [periplasm] -> ADP [cytoplasm] + H+ [cytoplasm] + phosphate [cytoplasm] + Stachyose [cytoplasm]. stachyose transport via ABC system (import), periplasmatic, no gene assigned.
- Succinate [extracellular] <-> Succinate [periplasm]. Succinate diffusion extracellular to periplasm, no gene assigned.
- 2 H+ [periplasm] + Succinate [periplasm] -> 2 H+ [cytoplasm] + Succinate [cytoplasm]. succinate transport via proton symport (2 H), periplasmatic, no gene assigned.
- Succinate [cytoplasm] <-> Succinate [periplasm]. Succinate transport via diffusion, periplasmatic, no gene assigned.
- 3 H+ [periplasm] + Succinate [periplasm] -> 3 H+ [cytoplasm] + Succinate [cytoplasm]. Succintate transport via proton symport (3 H), periplasmatic, no gene assigned.
- Sucrose [extracellular] <-> Sucrose [periplasm]. Sucrose diffusion extracellular to periplasm, no gene assigned.
- Phosphoenolpyruvate [cytoplasm] + Sucrose [periplasm] -> Pyruvate [cytoplasm] + Sucrose 6-phosphate [cytoplasm]. sucrose transport via PEP:Pyr PTS, periplasmatic, no gene assigned.
- sulfoacetate [extracellular] <-> sulfoacetate [periplasm]. sulfoacetate diffusion extracellular to periplasm, no gene assigned.
- ATP [cytoplasm] + H2O [cytoplasm] + sulfoacetate [periplasm] -> ADP [cytoplasm] + H+ [cytoplasm] + phosphate [cytoplasm] + sulfoacetate [cytoplasm]. sulfoacetate transport via ABC system, periplasmatic, no gene assigned.
- Taurine [extracellular] <-> Taurine [periplasm]. Taurine diffusion extracellular to periplasm, no gene assigned.
- ATP [cytoplasm] + H2O [cytoplasm] + Taurine [periplasm] -> ADP [cytoplasm] + H+ [cytoplasm] + phosphate [cytoplasm] + Taurine [cytoplasm]. taurine transport via ABC system, periplasmatic (EC 3.6.3.36), no gene assigned.
- taurocholate [extracellular] <-> taurocholate [periplasm]. Taurocholate diffusion extracellular to periplasm, no gene assigned.
- taurochenodeoxycholate [extracellular] <-> taurochenodeoxycholate [periplasm]. taurochenodeoxycholate diffusion extracellular to periplasm, no gene assigned.
- Taurodeoxycholic acid [extracellular] <-> Taurodeoxycholic acid [periplasm]. Taurodeoxycholic acid diffusion extracellular to periplasm, no gene assigned.
- Thiamin [extracellular] <-> Thiamin [periplasm]. Thiamin diffusion extracellular to periplasm, no gene assigned.
- ATP [cytoplasm] + H2O [cytoplasm] + Thiamin [periplasm] -> ADP [cytoplasm] + H+ [cytoplasm] + phosphate [cytoplasm] + Thiamin [cytoplasm]. thiamine transport via ABC system, periplasmatic, no gene assigned.
- H+ [cytoplasm] + Thiamin [periplasm] <-> H+ [periplasm] + Thiamin [cytoplasm]. Thiamine Transport in via Proton Antiport, periplasmatic, no gene assigned.
- L-threonine [extracellular] <-> L-threonine [periplasm]. L-threonine diffusion extracellular to periplasm, no gene assigned.
- H+ [periplasm] + L-threonine [periplasm] <-> H+ [cytoplasm] + L-threonine [cytoplasm]. L-threonine reversible transport via proton symport, periplasmatic, no gene assigned.
- Thymidine [extracellular] <-> Thymidine [periplasm]. Thymidine diffusion extracellular to periplasm, no gene assigned.
- H+ [periplasm] + Thymidine [periplasm] <-> H+ [cytoplasm] + Thymidine [cytoplasm]. Thymidine Transport in via Proton Symport Reversible, periplasmatic, no gene assigned.
- Trimethylamine N-oxide [extracellular] <-> Trimethylamine N-oxide [periplasm]. Trimethylamine N-oxide diffusion extracellular to periplasm, no gene assigned.
- trimethylamine [extracellular] <-> trimethylamine [periplasm]. trimethylamine diffusion extracellular to periplasm, no gene assigned.
- H+ [periplasm] + trimethylamine [periplasm] <-> H+ [cytoplasm] + trimethylamine [cytoplasm]. Trimethylamine transport via proton symport, reversible, periplasmatic, no gene assigned.
- Trehalose [extracellular] <-> Trehalose [periplasm]. Trehalose diffusion extracellular to periplasm, no gene assigned.
- Phosphoenolpyruvate [cytoplasm] + Trehalose [periplasm] -> Pyruvate [cytoplasm] + alpha,alpha-Trehalose 6-phosphate [cytoplasm]. trehalose transport via PEP:Pyr PTS, periplasmatic (EC 2.7.1.69), no gene assigned.
- L-tryptophan [extracellular] <-> L-tryptophan [periplasm]. L-tryptophan diffusion extracellular to periplasm, no gene assigned.
- H+ [periplasm] + L-tryptophan [periplasm] <-> H+ [cytoplasm] + L-tryptophan [cytoplasm]. L-tryptophan reversible transport via proton symport, periplasmatic, no gene assigned.
- thiosulfate(2-) [extracellular] <-> thiosulfate(2-) [periplasm]. thiosulfate(2-) diffusion extracellular to periplasm, no gene assigned.
- ATP [cytoplasm] + H2O [cytoplasm] + thiosulfate(2-) [periplasm] -> ADP [cytoplasm] + H+ [cytoplasm] + phosphate [cytoplasm] + thiosulfate(2-) [cytoplasm]. thiosulfate transport via ABC system, periplasmatic (EC 3.6.3.25), no gene assigned.
- tetradecanoate (n-C14:0) [extracellular] <-> tetradecanoate (n-C14:0) [periplasm]. tetradecanoate (n-C14:0) diffusion extracellular to periplasm, no gene assigned.
- H+ [periplasm] + tetradecanoate (n-C14:0) [periplasm] -> H+ [cytoplasm] + tetradecanoate (n-C14:0) [cytoplasm]. Tetradecanoate transport via proton symport, periplasmatic, no gene assigned.
- Tyramine [extracellular] <-> Tyramine [periplasm]. tyraminium diffusion extracellular to periplasm, no gene assigned.
- H+ [periplasm] + Tyramine [periplasm] <-> H+ [cytoplasm] + Tyramine [cytoplasm]. Tyramine transport in via proton symport reversible, periplasmatic, no gene assigned.
- L-tyrosine [extracellular] <-> L-tyrosine [periplasm]. L-tyrosine diffusion extracellular to periplasm, no gene assigned.
- uracil [extracellular] <-> uracil [periplasm]. uracil diffusion extracellular to periplasm, no gene assigned.
- H+ [periplasm] + uracil [periplasm] -> H+ [cytoplasm] + uracil [cytoplasm]. uracil transport in via proton symport, periplasmatic, no gene assigned.
- Urea [extracellular] <-> Urea [periplasm]. Urea diffusion extracellular to periplasm, no gene assigned.
- Urea [periplasm] <-> Urea [cytoplasm]. Urea Transport via Facilitate Diffusion, periplasmatic, no gene assigned.
- Uridine [extracellular] <-> Uridine [periplasm]. Uridine diffusion extracellular to periplasm, no gene assigned.
- H+ [periplasm] + Uridine [periplasm] <-> H+ [cytoplasm] + Uridine [cytoplasm]. Uridine Transport in via Proton Symport Reversible, periplasmatic, no gene assigned.
- L-valine [extracellular] <-> L-valine [periplasm]. L-valine diffusion extracellular to periplasm, no gene assigned.
- ATP [cytoplasm] + H2O [cytoplasm] + L-valine [periplasm] -> ADP [cytoplasm] + H+ [cytoplasm] + phosphate [cytoplasm] + L-valine [cytoplasm]. L-valine transport via ABC system, periplasmatic, no gene assigned.
- H+ [periplasm] + L-valine [periplasm] <-> H+ [cytoplasm] + L-valine [cytoplasm]. L-valine reversible transport via proton symport, periplasmatic, no gene assigned.
- Xanthine [extracellular] <-> Xanthine [periplasm]. Xanthine diffusion extracellular to periplasm, no gene assigned.
- H+ [periplasm] + Xanthine [periplasm] -> H+ [cytoplasm] + Xanthine [cytoplasm]. xanthine transport in via proton symport, periplasmatic, no gene assigned.
- Xylooligosaccharide, xylotetraose [extracellular] <-> Xylooligosaccharide, xylotetraose [periplasm]. Xylooligosaccharide, xylotetraose diffusion extracellular to periplasm, no gene assigned.
- ATP [cytoplasm] + H2O [cytoplasm] + Xylooligosaccharide, xylotetraose [periplasm] -> ADP [cytoplasm] + H+ [cytoplasm] + phosphate [cytoplasm] + Xylooligosaccharide, xylotetraose [cytoplasm]. Xylotetraose transport via ABC system, periplasmatic, no gene assigned.
- aldehydo-D-xylose [extracellular] <-> aldehydo-D-xylose [periplasm]. aldehydo-D-xylose diffusion extracellular to periplasm, no gene assigned.
- ATP [cytoplasm] + H2O [cytoplasm] + aldehydo-D-xylose [periplasm] -> ADP [cytoplasm] + H+ [cytoplasm] + phosphate [cytoplasm] + aldehydo-D-xylose [cytoplasm]. D-xylose transport via ABC system, periplasmatic, no gene assigned.
- aldehydo-D-xylose [periplasm] <-> aldehydo-D-xylose [cytoplasm]. D-Xylose Reversible Transport, periplasmatic, no gene assigned.
- Zinc [extracellular] <-> Zinc [periplasm]. Zinc diffusion extracellular to periplasm, no gene assigned.
- ATP [cytoplasm] + H2O [cytoplasm] + Zinc [periplasm] -> ADP [cytoplasm] + H+ [cytoplasm] + phosphate [cytoplasm] + Zinc [cytoplasm]. zinc transport via ABC system, periplasmatic (EC 3.6.3.5), no gene assigned.